Carbohydrate metabolism: Inositol phosphate metabolism in an organism or community that the file does not name
Subsystem of iRJ1321_auto (svooss/iSO1949_N_oceanica-GEM), a genome-scale metabolic model of an organism or community that the file does not name. It holds 30 reactions and 14 genes.

- Adenosine 5-triphosphate + D-myo-Inositol 4,5-bisphosphate <-> H+ + Adenosine 5-diphosphate + D-myo-Inositol 1,4,5-trisphosphate in the cytoplasm. inositol-polyphosphate multikinase (EC 2.7.1.151), encoded by Naga_100064g19.
- H2O + D-myo-Inositol 1,4,5-trisphosphate -> Orthophosphate + D-myo-Inositol 1,4-bisphosphate in the cytoplasm. inositol-polyphosphate 5-phosphatase (EC 3.1.3.56), encoded by Naga_100058g10 or Naga_100006g49.
- H2O + D-myo-Inositol 1,4-bisphosphate -> Orthophosphate + D-myo-Inositol 4-phosphate in the cytoplasm. inositol-1,4-bisphosphate 1-phosphatase (EC 3.1.3.57), encoded by Naga_100002g8.
- H2O + D-myo-Inositol 4-phosphate -> Orthophosphate + myo-Inositol in the cytoplasm. inositol-phosphate phosphatase (EC 3.1.3.25), encoded by Naga_100009g49 or Naga_101240g1 or Naga_100062g32 or Naga_101411g2 or Naga_100041g12.
- myo-Inositol + CDP-diacylglycerol (n-c16:0) -> H+ + Cytidine-5-monophosphate + phosphatidylinositol (C16:0) in the cytoplasm. cdp-diacylglycerol---inositol 3-phosphatidyltransferase (EC 2.7.8.11), encoded by Naga_100199g9.
- myo-Inositol + CDP-diacylglycerol (n-c16:1) -> H+ + Cytidine-5-monophosphate + phosphatidylinositol (C16:1) in the cytoplasm. cdp-diacylglycerol---inositol 3-phosphatidyltransferase (EC 2.7.8.11), encoded by Naga_100199g9.
- myo-Inositol + CDP-diacylglycerol (n-c14:0) -> H+ + Cytidine-5-monophosphate + phosphatidylinositol (C14:0) in the cytoplasm. cdp-diacylglycerol---inositol 3-phosphatidyltransferase (EC 2.7.8.11), encoded by Naga_100199g9.
- myo-Inositol + CDP-diacylglycerol (n-c18:0) -> H+ + Cytidine-5-monophosphate + phosphatidylinositol (C18:0) in the cytoplasm. cdp-diacylglycerol---inositol 3-phosphatidyltransferase (EC 2.7.8.11), encoded by Naga_100199g9.
- myo-Inositol + CDP-diacylglycerol (n-c18:1) -> H+ + Cytidine-5-monophosphate + phosphatidylinositol (C18:1) in the cytoplasm. cdp-diacylglycerol---inositol 3-phosphatidyltransferase (EC 2.7.8.11), encoded by Naga_100199g9.
- myo-Inositol + CDP-diacylglycerol (n-c18:2) -> H+ + Cytidine-5-monophosphate + phosphatidylinositol (C18:2) in the cytoplasm. cdp-diacylglycerol---inositol 3-phosphatidyltransferase (EC 2.7.8.11), encoded by Naga_100199g9.
- myo-Inositol + CDP-diacylglycerol (n-c20:4) -> H+ + Cytidine-5-monophosphate + phosphatidylinositol (C20:4) in the cytoplasm. cdp-diacylglycerol---inositol 3-phosphatidyltransferase (EC 2.7.8.11), encoded by Naga_100199g9.
- myo-Inositol + CDP-diacylglycerol (n-c20:5) -> H+ + Cytidine-5-monophosphate + phosphatidylinositol (C20:5) in the cytoplasm. cdp-diacylglycerol---inositol 3-phosphatidyltransferase (EC 2.7.8.11), encoded by Naga_100199g9.
- Adenosine 5-triphosphate + D-myo-Inositol 1,4,5-trisphosphate -> H+ + Adenosine 5-diphosphate + 1D-myo-Inositol 1,3,4,5-tetrakisphosphate in the cytoplasm. inositol-trisphosphate 3-kinase (EC 2.7.1.127), encoded by Naga_100246g12 or Naga_100029g6.
- H2O + 1D-myo-Inositol 1,3,4,5-tetrakisphosphate -> Orthophosphate + D-myo-Inositol 1,4,5-trisphosphate in the cytoplasm. multiple inositol-polyphosphate phosphatase (EC 3.1.3.62), no gene assigned.
- Adenosine 5-triphosphate + D-myo-Inositol 1,4,5-trisphosphate -> H+ + Adenosine 5-diphosphate + 1D-myo-Inositol 1,4,5,6-tetrakisphosphate in the cytoplasm. inositol-polyphosphate multikinase (EC 2.7.1.151), encoded by Naga_100064g19.
- Adenosine 5-triphosphate + 1D-myo-Inositol 1,4,5,6-tetrakisphosphate -> H+ + Adenosine 5-diphosphate + D-myo-Inositol 1,3,4,5,6-pentakisphosphate in the cytoplasm. inositol-polyphosphate multikinase (EC 2.7.1.151), encoded by Naga_100064g19.
- H2O + D-myo-Inositol 1,3,4,5,6-pentakisphosphate -> Orthophosphate + 1D-myo-Inositol 3,4,5,6-tetrakisphosphate in the cytoplasm. inositol-polyphosphate kinase/phosphatase, no gene assigned.
- Adenosine 5-triphosphate + 1D-myo-Inositol 3,4,5,6-tetrakisphosphate -> H+ + Adenosine 5-diphosphate + D-myo-Inositol 1,3,4,5,6-pentakisphosphate in the cytoplasm. inositol-tetrakisphosphate 1-kinase (EC 2.7.1.134), encoded by Naga_100006g110.
- Adenosine 5-triphosphate + D-myo-Inositol 1,3,4,5,6-pentakisphosphate -> H+ + Adenosine 5-diphosphate + Phytate in the cytoplasm. inositol-pentakisphosphate 2-kinase (EC 2.7.1.158), encoded by Naga_100218g7.
- 2 Adenosine 5-triphosphate + D-myo-Inositol 1,4,5-trisphosphate -> 2 H+ + 2 Adenosine 5-diphosphate + D-myo-Inositol 1,3,4,5,6-pentakisphosphate in the cytoplasm. inositol-polyphosphate multikinase (EC 2.7.1.151), encoded by Naga_100064g19.
- H2O + 1D-myo-Inositol 1,3,4,5-tetrakisphosphate -> Orthophosphate + D-myo-Inositol 1,3,4-trisphosphate in the cytoplasm. inositol-polyphosphate 5-phosphatase (EC 3.1.3.56), encoded by Naga_100058g10 or Naga_100006g49.
- Adenosine 5-triphosphate + D-myo-Inositol 1,3,4-trisphosphate -> H+ + Adenosine 5-diphosphate + D-myo-inositol (1,3,4,6)-tetrakisphosphate in the cytoplasm. inositol-1,3,4-trisphosphate 5/6-kinase (EC 2.7.1.159), encoded by Naga_100006g110.
- Adenosine 5-triphosphate + D-myo-inositol (1,3,4,6)-tetrakisphosphate -> H+ + Adenosine 5-diphosphate + D-myo-Inositol 1,3,4,5,6-pentakisphosphate in the cytoplasm. inositol-tetrakisphosphate 5-kinase (EC 2.7.1.140), encoded by Naga_100064g19.
- H2O + D-myo-Inositol 1,3,4-trisphosphate -> Orthophosphate + 1D-myo-Inositol 3,4-bisphosphate in the cytoplasm. inositol-1,4-bisphosphate 1-phosphatase (EC 3.1.3.57), encoded by Naga_100002g8.
- Adenosine 5-triphosphate + D-myo-Inositol 1,3,4-trisphosphate -> H+ + Adenosine 5-diphosphate + 1D-myo-Inositol 1,3,4,5-tetrakisphosphate in the cytoplasm. inositol-1,3,4-trisphosphate 5/6-kinase (EC 2.7.1.159), encoded by Naga_100006g110.
- H2O + D-myo-Inositol 4-phosphate -> Orthophosphate + myo-Inositol in the chloroplast. inositol-phosphate phosphatase (EC 3.1.3.25), encoded by Naga_100009g49 or Naga_101240g1 or Naga_100062g32 or Naga_101411g2 or Naga_100041g12.
- H2O + D-myo-Inositol 4-phosphate -> Orthophosphate + myo-Inositol in the mitochondrion. inositol-phosphate phosphatase (EC 3.1.3.25), encoded by Naga_100009g49 or Naga_101240g1 or Naga_100062g32 or Naga_101411g2 or Naga_100041g12.
- H2O + D-myo-Inositol 3-phosphate -> Orthophosphate + myo-Inositol in the cytoplasm. inositol-phosphate phosphatase (EC 3.1.3.25), encoded by Naga_100009g49 or Naga_101240g1 or Naga_100062g32 or Naga_101411g2 or Naga_100041g12.
- H2O + D-myo-Inositol 3-phosphate -> Orthophosphate + myo-Inositol in the chloroplast. inositol-phosphate phosphatase (EC 3.1.3.25), encoded by Naga_100009g49 or Naga_101240g1 or Naga_100062g32 or Naga_101411g2 or Naga_100041g12.
- H2O + D-myo-Inositol 3-phosphate -> Orthophosphate + myo-Inositol in the mitochondrion. inositol-phosphate phosphatase (EC 3.1.3.25), encoded by Naga_100009g49 or Naga_101240g1 or Naga_100062g32 or Naga_101411g2 or Naga_100041g12.

Genes: Naga_100064g19, Naga_100006g110, Naga_100002g8, Naga_100058g10, Naga_100006g49, Naga_100246g12, Naga_100029g6, Naga_100218g7, Naga_100199g9, Naga_100009g49, Naga_101240g1, Naga_100062g32, Naga_101411g2, Naga_100041g12